Metabolic pathways - Contarinia nasturtii (swede midge) (part 1 of 9)
KEGG pathway cns01100
Organism: Contarinia nasturtii (swede midge) (Eukaryotes > Animals > Insects > Diptera)
Projected from a reference pathway through KEGG orthologs, so not all of it need apply to this organism.
Class: Pathway map

Fatty acid biosynthesis, elongation (module M00083, complete in this genome):
1. Acetyl-[acyl-carrier protein] + Malonyl-[acyl-carrier protein] <=> Acetoacetyl-[acp]. Acetyl-[acyl-carrier protein] + Malonyl-[acyl-carrier protein] <=> Acetoacetyl-[acp] + CO2 + Acyl-carrier protein (R04355, EC 2.3.1.179, 2.3.1.85). Catalysed by fatty acid synthase, animal type: 116337764, FASN1 (116340889), 116344296, 116344424, FASN3 (116348279), 116348400, 116348460, 116349479, 116351032, 116351271, 116352489; 3-oxoacyl-[acyl-carrier-protein] synthase II: 116342328.
2. Acetoacetyl-[acp] <=> (3R)-3-Hydroxybutanoyl-[acyl-carrier protein]. (3R)-3-Hydroxybutanoyl-[acyl-carrier protein] + NADP+ <=> Acetoacetyl-[acp] + NADPH + H+ (R04533, EC 2.3.1.85). Catalysed by fatty acid synthase, animal type: 116337764, FASN1, 116344296, 116344424, FASN3, 116348400, 116348460, 116349479, 116351032, 116351271, 116352489.
3. (3R)-3-Hydroxybutanoyl-[acyl-carrier protein] <=> But-2-enoyl-[acyl-carrier protein]. (3R)-3-Hydroxybutanoyl-[acyl-carrier protein] <=> But-2-enoyl-[acyl-carrier protein] + H2O (R04428, EC 2.3.1.85). Catalysed by fatty acid synthase, animal type: 116337764, FASN1, 116344296, 116344424, FASN3, 116348400, 116348460, 116349479, 116351032, 116351271, 116352489.
4. But-2-enoyl-[acyl-carrier protein] <=> Butyryl-[acp]. Butyryl-[acp] + NADP+ <=> But-2-enoyl-[acyl-carrier protein] + NADPH + H+ (R04430, EC 2.3.1.85, 1.3.1.-). Catalysed by fatty acid synthase, animal type: 116337764, FASN1, 116344296, 116344424, FASN3, 116348400, 116348460, 116349479, 116351032, 116351271, 116352489; mitochondrial enoyl-[acyl-carrier protein] reductase / trans-2-enoyl-CoA reductase: 116342136.
5. Butyryl-[acp] + Malonyl-[acyl-carrier protein] <=> 3-Oxohexanoyl-[acp]. Butyryl-[acp] + Malonyl-[acyl-carrier protein] <=> 3-Oxohexanoyl-[acp] + CO2 + Acyl-carrier protein (R04952, EC 2.3.1.179, 2.3.1.85). Catalysed by fatty acid synthase, animal type: 116337764, FASN1, 116344296, 116344424, FASN3, 116348400, 116348460, 116349479, 116351032, 116351271, 116352489; 3-oxoacyl-[acyl-carrier-protein] synthase II: 116342328.
6. 3-Oxohexanoyl-[acp] <=> (3R)-3-Hydroxyhexanoyl-[acyl-carrier protein]. (3R)-3-Hydroxyhexanoyl-[acyl-carrier protein] + NADP+ <=> 3-Oxohexanoyl-[acp] + NADPH + H+ (R04953, EC 2.3.1.85). Catalysed by fatty acid synthase, animal type: 116337764, FASN1, 116344296, 116344424, FASN3, 116348400, 116348460, 116349479, 116351032, 116351271, 116352489.
7. (3R)-3-Hydroxyhexanoyl-[acyl-carrier protein] <=> trans-Hex-2-enoyl-[acp]. (3R)-3-Hydroxyhexanoyl-[acyl-carrier protein] <=> trans-Hex-2-enoyl-[acp] + H2O (R04954, EC 2.3.1.85). Catalysed by fatty acid synthase, animal type: 116337764, FASN1, 116344296, 116344424, FASN3, 116348400, 116348460, 116349479, 116351032, 116351271, 116352489.
8. trans-Hex-2-enoyl-[acp] <=> Hexanoyl-[acp]. Hexanoyl-[acp] + NADP+ <=> trans-Hex-2-enoyl-[acp] + NADPH + H+ (R04956, EC 2.3.1.85, 1.3.1.-). Catalysed by fatty acid synthase, animal type: 116337764, FASN1, 116344296, 116344424, FASN3, 116348400, 116348460, 116349479, 116351032, 116351271, 116352489; mitochondrial enoyl-[acyl-carrier protein] reductase / trans-2-enoyl-CoA reductase: 116342136.
9. Hexanoyl-[acp] + Malonyl-[acyl-carrier protein] <=> 3-Oxooctanoyl-[acp]. Hexanoyl-[acp] + Malonyl-[acyl-carrier protein] <=> 3-Oxooctanoyl-[acp] + CO2 + Acyl-carrier protein (R04957, EC 2.3.1.179, 2.3.1.85). Catalysed by fatty acid synthase, animal type: 116337764, FASN1, 116344296, 116344424, FASN3, 116348400, 116348460, 116349479, 116351032, 116351271, 116352489; 3-oxoacyl-[acyl-carrier-protein] synthase II: 116342328.
10. 3-Oxooctanoyl-[acp] <=> (3R)-3-Hydroxyoctanoyl-[acyl-carrier protein]. (3R)-3-Hydroxyoctanoyl-[acyl-carrier protein] + NADP+ <=> 3-Oxooctanoyl-[acp] + NADPH + H+ (R04536, EC 2.3.1.85). Catalysed by fatty acid synthase, animal type: 116337764, FASN1, 116344296, 116344424, FASN3, 116348400, 116348460, 116349479, 116351032, 116351271, 116352489.
11. (3R)-3-Hydroxyoctanoyl-[acyl-carrier protein] <=> trans-Oct-2-enoyl-[acp]. (3R)-3-Hydroxyoctanoyl-[acyl-carrier protein] <=> trans-Oct-2-enoyl-[acp] + H2O (R04537, EC 2.3.1.85). Catalysed by fatty acid synthase, animal type: 116337764, FASN1, 116344296, 116344424, FASN3, 116348400, 116348460, 116349479, 116351032, 116351271, 116352489.
12. trans-Oct-2-enoyl-[acp] <=> Octanoyl-[acp]. Octanoyl-[acp] + NADP+ <=> trans-Oct-2-enoyl-[acp] + NADPH + H+ (R04959, EC 2.3.1.85, 1.3.1.-). Catalysed by fatty acid synthase, animal type: 116337764, FASN1, 116344296, 116344424, FASN3, 116348400, 116348460, 116349479, 116351032, 116351271, 116352489; mitochondrial enoyl-[acyl-carrier protein] reductase / trans-2-enoyl-CoA reductase: 116342136.
13. Octanoyl-[acp] + Malonyl-[acyl-carrier protein] <=> 3-Oxodecanoyl-[acp]. Octanoyl-[acp] + Malonyl-[acyl-carrier protein] <=> 3-Oxodecanoyl-[acp] + CO2 + Acyl-carrier protein (R04960, EC 2.3.1.179, 2.3.1.85). Catalysed by fatty acid synthase, animal type: 116337764, FASN1, 116344296, 116344424, FASN3, 116348400, 116348460, 116349479, 116351032, 116351271, 116352489; 3-oxoacyl-[acyl-carrier-protein] synthase II: 116342328.
14. 3-Oxodecanoyl-[acp] <=> (3R)-3-Hydroxydecanoyl-[acyl-carrier protein]. (3R)-3-Hydroxydecanoyl-[acyl-carrier protein] + NADP+ <=> 3-Oxodecanoyl-[acp] + NADPH (R04534, EC 2.3.1.85). Catalysed by fatty acid synthase, animal type: 116337764, FASN1, 116344296, 116344424, FASN3, 116348400, 116348460, 116349479, 116351032, 116351271, 116352489.
15. (3R)-3-Hydroxydecanoyl-[acyl-carrier protein] <=> trans-Dec-2-enoyl-[acp]. (3R)-3-Hydroxydecanoyl-[acyl-carrier protein] <=> trans-Dec-2-enoyl-[acp] + H2O (R04535, EC 2.3.1.85). Catalysed by fatty acid synthase, animal type: 116337764, FASN1, 116344296, 116344424, FASN3, 116348400, 116348460, 116349479, 116351032, 116351271, 116352489.
16. trans-Dec-2-enoyl-[acp] <=> Decanoyl-[acp]. Decanoyl-[acp] + NADP+ <=> trans-Dec-2-enoyl-[acp] + NADPH + H+ (R04962, EC 2.3.1.85, 1.3.1.-). Catalysed by fatty acid synthase, animal type: 116337764, FASN1, 116344296, 116344424, FASN3, 116348400, 116348460, 116349479, 116351032, 116351271, 116352489; mitochondrial enoyl-[acyl-carrier protein] reductase / trans-2-enoyl-CoA reductase: 116342136.
17. Decanoyl-[acp] + Malonyl-[acyl-carrier protein] <=> 3-Oxododecanoyl-[acp]. Decanoyl-[acp] + Malonyl-[acyl-carrier protein] <=> 3-Oxododecanoyl-[acp] + CO2 + Acyl-carrier protein (R04963, EC 2.3.1.179, 2.3.1.85). Catalysed by fatty acid synthase, animal type: 116337764, FASN1, 116344296, 116344424, FASN3, 116348400, 116348460, 116349479, 116351032, 116351271, 116352489; 3-oxoacyl-[acyl-carrier-protein] synthase II: 116342328.
18. 3-Oxododecanoyl-[acp] <=> (3R)-3-Hydroxydodecanoyl-[acyl-carrier protein]. (3R)-3-Hydroxydodecanoyl-[acyl-carrier protein] + NADP+ <=> 3-Oxododecanoyl-[acp] + NADPH + H+ (R04964, EC 2.3.1.85). Catalysed by fatty acid synthase, animal type: 116337764, FASN1, 116344296, 116344424, FASN3, 116348400, 116348460, 116349479, 116351032, 116351271, 116352489.
19. (3R)-3-Hydroxydodecanoyl-[acyl-carrier protein] <=> trans-Dodec-2-enoyl-[acp]. (3R)-3-Hydroxydodecanoyl-[acyl-carrier protein] <=> trans-Dodec-2-enoyl-[acp] + H2O (R04965, EC 2.3.1.85). Catalysed by fatty acid synthase, animal type: 116337764, FASN1, 116344296, 116344424, FASN3, 116348400, 116348460, 116349479, 116351032, 116351271, 116352489.
20. trans-Dodec-2-enoyl-[acp] <=> Dodecanoyl-[acyl-carrier protein]. Dodecanoyl-[acyl-carrier protein] + NADP+ <=> trans-Dodec-2-enoyl-[acp] + NADPH + H+ (R04725, EC 2.3.1.85, 1.3.1.-). Catalysed by fatty acid synthase, animal type: 116337764, FASN1, 116344296, 116344424, FASN3, 116348400, 116348460, 116349479, 116351032, 116351271, 116352489; mitochondrial enoyl-[acyl-carrier protein] reductase / trans-2-enoyl-CoA reductase: 116342136.
21. Dodecanoyl-[acyl-carrier protein] + Malonyl-[acyl-carrier protein] <=> 3-Oxotetradecanoyl-[acp]. Dodecanoyl-[acyl-carrier protein] + Malonyl-[acyl-carrier protein] <=> 3-Oxotetradecanoyl-[acp] + CO2 + Acyl-carrier protein (R04726, EC 2.3.1.179, 2.3.1.85). Catalysed by fatty acid synthase, animal type: 116337764, FASN1, 116344296, 116344424, FASN3, 116348400, 116348460, 116349479, 116351032, 116351271, 116352489; 3-oxoacyl-[acyl-carrier-protein] synthase II: 116342328.
22. 3-Oxotetradecanoyl-[acp] <=> (3R)-3-Hydroxytetradecanoyl-[acyl-carrier protein]. (3R)-3-Hydroxytetradecanoyl-[acyl-carrier protein] + NADP+ <=> 3-Oxotetradecanoyl-[acp] + NADPH + H+ (R04566, EC 2.3.1.85). Catalysed by fatty acid synthase, animal type: 116337764, FASN1, 116344296, 116344424, FASN3, 116348400, 116348460, 116349479, 116351032, 116351271, 116352489.
23. (3R)-3-Hydroxytetradecanoyl-[acyl-carrier protein] <=> trans-Tetradec-2-enoyl-[acp]. (3R)-3-Hydroxytetradecanoyl-[acyl-carrier protein] <=> trans-Tetradec-2-enoyl-[acp] + H2O (R04568, EC 2.3.1.85). Catalysed by fatty acid synthase, animal type: 116337764, FASN1, 116344296, 116344424, FASN3, 116348400, 116348460, 116349479, 116351032, 116351271, 116352489.
24. trans-Tetradec-2-enoyl-[acp] <=> Tetradecanoyl-[acp]. Tetradecanoyl-[acp] + NADP+ <=> trans-Tetradec-2-enoyl-[acp] + NADPH + H+ (R04967, EC 2.3.1.85, 1.3.1.-). Catalysed by fatty acid synthase, animal type: 116337764, FASN1, 116344296, 116344424, FASN3, 116348400, 116348460, 116349479, 116351032, 116351271, 116352489; mitochondrial enoyl-[acyl-carrier protein] reductase / trans-2-enoyl-CoA reductase: 116342136.
25. Tetradecanoyl-[acp] + Malonyl-[acyl-carrier protein] <=> 3-Oxohexadecanoyl-[acp]. Tetradecanoyl-[acp] + Malonyl-[acyl-carrier protein] <=> 3-Oxohexadecanoyl-[acp] + CO2 + Acyl-carrier protein (R04968, EC 2.3.1.179, 2.3.1.85). Catalysed by fatty acid synthase, animal type: 116337764, FASN1, 116344296, 116344424, FASN3, 116348400, 116348460, 116349479, 116351032, 116351271, 116352489; 3-oxoacyl-[acyl-carrier-protein] synthase II: 116342328.
26. 3-Oxohexadecanoyl-[acp] <=> (3R)-3-Hydroxypalmitoyl-[acyl-carrier protein]. (3R)-3-Hydroxypalmitoyl-[acyl-carrier protein] + NADP+ <=> 3-Oxohexadecanoyl-[acp] + NADPH + H+ (R04543, EC 2.3.1.85). Catalysed by fatty acid synthase, animal type: 116337764, FASN1, 116344296, 116344424, FASN3, 116348400, 116348460, 116349479, 116351032, 116351271, 116352489.
27. (3R)-3-Hydroxypalmitoyl-[acyl-carrier protein] <=> trans-Hexadec-2-enoyl-[acp]. (3R)-3-Hydroxypalmitoyl-[acyl-carrier protein] <=> trans-Hexadec-2-enoyl-[acp] + H2O (R04544, EC 2.3.1.85). Catalysed by fatty acid synthase, animal type: 116337764, FASN1, 116344296, 116344424, FASN3, 116348400, 116348460, 116349479, 116351032, 116351271, 116352489.
28. trans-Hexadec-2-enoyl-[acp] <=> Hexadecanoyl-[acp]. Hexadecanoyl-[acp] + NADP+ <=> trans-Hexadec-2-enoyl-[acp] + NADPH + H+ (R04970, EC 2.3.1.85, 1.3.1.-). Catalysed by fatty acid synthase, animal type: 116337764, FASN1, 116344296, 116344424, FASN3, 116348400, 116348460, 116349479, 116351032, 116351271, 116352489; mitochondrial enoyl-[acyl-carrier protein] reductase / trans-2-enoyl-CoA reductase: 116342136.

beta-Oxidation (module M00087, complete in this genome):
1. Palmitoyl-CoA <=> trans-Hexadec-2-enoyl-CoA. Palmitoyl-CoA + FAD <=> trans-Hexadec-2-enoyl-CoA + FADH2 (R01279, EC 1.3.3.6, 1.3.8.7, 1.3.8.9). Catalysed by acyl-CoA oxidase: ACOX1 (116339341), Acox3 (116344027), 116344870; acyl-CoA dehydrogenase: Mcad (116351479); very long chain acyl-CoA dehydrogenase: Acadvl (116336875).
2. trans-Hexadec-2-enoyl-CoA <=> (S)-3-Hydroxyhexadecanoyl-CoA. (S)-3-Hydroxyhexadecanoyl-CoA <=> trans-Hexadec-2-enoyl-CoA + H2O (R04738, EC 4.2.1.17). Catalysed by enoyl-CoA hydratase: Echs1 (116352092); enoyl-CoA hydratase / long-chain 3-hydroxyacyl-CoA dehydrogenase: Mtpalpha (116336882).
3. (S)-3-Hydroxyhexadecanoyl-CoA <=> 3-Oxopalmitoyl-CoA. (S)-3-Hydroxyhexadecanoyl-CoA + NAD+ <=> 3-Oxopalmitoyl-CoA + NADH + H+ (R04737, EC 1.1.1.211, 1.1.1.35). Catalysed by 3-hydroxyacyl-CoA dehydrogenase: 116343335; enoyl-CoA hydratase / long-chain 3-hydroxyacyl-CoA dehydrogenase: Mtpalpha.
4. 3-Oxopalmitoyl-CoA <=> Tetradecanoyl-CoA + Acetyl-CoA. Tetradecanoyl-CoA + Acetyl-CoA <=> CoA + 3-Oxopalmitoyl-CoA (R03991, EC 2.3.1.16). Catalysed by acetyl-CoA acyltransferase 2: yip2 (116345016); acetyl-CoA acyltransferase: Mtpbeta (116346440).
5. Tetradecanoyl-CoA <=> trans-Tetradec-2-enoyl-CoA. Tetradecanoyl-CoA + FAD <=> trans-Tetradec-2-enoyl-CoA + FADH2 (R03990, EC 1.3.3.6, 1.3.8.7, 1.3.8.9). Catalysed by acyl-CoA oxidase: ACOX1, Acox3, 116344870; acyl-CoA dehydrogenase: Mcad; very long chain acyl-CoA dehydrogenase: Acadvl.
6. trans-Tetradec-2-enoyl-CoA <=> (S)-3-Hydroxytetradecanoyl-CoA. (S)-3-Hydroxytetradecanoyl-CoA <=> trans-Tetradec-2-enoyl-CoA + H2O (R04740, EC 4.2.1.17). Catalysed by enoyl-CoA hydratase: Echs1; enoyl-CoA hydratase / long-chain 3-hydroxyacyl-CoA dehydrogenase: Mtpalpha.
7. (S)-3-Hydroxytetradecanoyl-CoA <=> 3-Oxotetradecanoyl-CoA. (S)-3-Hydroxytetradecanoyl-CoA + NAD+ <=> 3-Oxotetradecanoyl-CoA + NADH (R04739, EC 1.1.1.211, 1.1.1.35). Catalysed by 3-hydroxyacyl-CoA dehydrogenase: 116343335; enoyl-CoA hydratase / long-chain 3-hydroxyacyl-CoA dehydrogenase: Mtpalpha.
8. 3-Oxotetradecanoyl-CoA <=> Lauroyl-CoA + Acetyl-CoA. Lauroyl-CoA + Acetyl-CoA <=> CoA + 3-Oxotetradecanoyl-CoA (R03858, EC 2.3.1.16). Catalysed by acetyl-CoA acyltransferase 2: yip2; acetyl-CoA acyltransferase: Mtpbeta.
9. Lauroyl-CoA <=> 2-trans-Dodecenoyl-CoA. Lauroyl-CoA + FAD <=> 2-trans-Dodecenoyl-CoA + FADH2 (R03857, EC 1.3.3.6, 1.3.8.7). Catalysed by acyl-CoA oxidase: ACOX1, Acox3, 116344870; acyl-CoA dehydrogenase: Mcad.
10. 2-trans-Dodecenoyl-CoA <=> (S)-3-Hydroxydodecanoyl-CoA. (S)-3-Hydroxydodecanoyl-CoA <=> 2-trans-Dodecenoyl-CoA + H2O (R04170, EC 4.2.1.17). Catalysed by enoyl-CoA hydratase: Echs1; enoyl-CoA hydratase / long-chain 3-hydroxyacyl-CoA dehydrogenase: Mtpalpha.
11. (S)-3-Hydroxydodecanoyl-CoA <=> 3-Oxododecanoyl-CoA. (S)-3-Hydroxydodecanoyl-CoA + NAD+ <=> 3-Oxododecanoyl-CoA + NADH + H+ (R04741, EC 1.1.1.211, 1.1.1.35). Catalysed by 3-hydroxyacyl-CoA dehydrogenase: 116343335; enoyl-CoA hydratase / long-chain 3-hydroxyacyl-CoA dehydrogenase: Mtpalpha.
12. 3-Oxododecanoyl-CoA <=> Decanoyl-CoA + Acetyl-CoA. Decanoyl-CoA + Acetyl-CoA <=> CoA + 3-Oxododecanoyl-CoA (R04742, EC 2.3.1.16). Catalysed by acetyl-CoA acyltransferase 2: yip2; acetyl-CoA acyltransferase: Mtpbeta.
13. Decanoyl-CoA <=> trans-Dec-2-enoyl-CoA. Decanoyl-CoA + FAD <=> trans-Dec-2-enoyl-CoA + FADH2 (R04754, EC 1.3.3.6, 1.3.8.7). Catalysed by acyl-CoA oxidase: ACOX1, Acox3, 116344870; acyl-CoA dehydrogenase: Mcad.
14. trans-Dec-2-enoyl-CoA <=> (S)-Hydroxydecanoyl-CoA. (S)-Hydroxydecanoyl-CoA <=> trans-Dec-2-enoyl-CoA + H2O (R04744, EC 4.2.1.17). Catalysed by enoyl-CoA hydratase: Echs1; enoyl-CoA hydratase / long-chain 3-hydroxyacyl-CoA dehydrogenase: Mtpalpha.
15. (S)-Hydroxydecanoyl-CoA <=> 3-Oxodecanoyl-CoA. (S)-Hydroxydecanoyl-CoA + NAD+ <=> 3-Oxodecanoyl-CoA + NADH + H+ (R04743, EC 1.1.1.211, 1.1.1.35). Catalysed by 3-hydroxyacyl-CoA dehydrogenase: 116343335; enoyl-CoA hydratase / long-chain 3-hydroxyacyl-CoA dehydrogenase: Mtpalpha.
16. 3-Oxodecanoyl-CoA <=> Octanoyl-CoA + Acetyl-CoA. Octanoyl-CoA + Acetyl-CoA <=> CoA + 3-Oxodecanoyl-CoA (R03778, EC 2.3.1.16). Catalysed by acetyl-CoA acyltransferase 2: yip2; acetyl-CoA acyltransferase: Mtpbeta.
17. Octanoyl-CoA <=> trans-Oct-2-enoyl-CoA. Octanoyl-CoA + FAD <=> trans-Oct-2-enoyl-CoA + FADH2 (R03777, EC 1.3.3.6, 1.3.8.7). Catalysed by acyl-CoA oxidase: ACOX1, Acox3, 116344870; acyl-CoA dehydrogenase: Mcad.
18. trans-Oct-2-enoyl-CoA <=> (S)-3-Hydroxyoctanoyl-CoA. (S)-3-Hydroxyoctanoyl-CoA <=> trans-Oct-2-enoyl-CoA + H2O (R04746, EC 4.2.1.17). Catalysed by enoyl-CoA hydratase: Echs1; enoyl-CoA hydratase / long-chain 3-hydroxyacyl-CoA dehydrogenase: Mtpalpha.
19. (S)-3-Hydroxyoctanoyl-CoA <=> 3-Oxooctanoyl-CoA. (S)-3-Hydroxyoctanoyl-CoA + NAD+ <=> 3-Oxooctanoyl-CoA + NADH + H+ (R04745, EC 1.1.1.211, 1.1.1.35). Catalysed by 3-hydroxyacyl-CoA dehydrogenase: 116343335; enoyl-CoA hydratase / long-chain 3-hydroxyacyl-CoA dehydrogenase: Mtpalpha.
20. 3-Oxooctanoyl-CoA <=> Hexanoyl-CoA + Acetyl-CoA. Hexanoyl-CoA + Acetyl-CoA <=> CoA + 3-Oxooctanoyl-CoA (R04747, EC 2.3.1.16). Catalysed by acetyl-CoA acyltransferase 2: yip2; acetyl-CoA acyltransferase: Mtpbeta.
21. Hexanoyl-CoA <=> trans-Hex-2-enoyl-CoA. Hexanoyl-CoA + FAD <=> trans-Hex-2-enoyl-CoA + FADH2 (R04751, EC 1.3.3.6, 1.3.8.1, 1.3.8.5, 1.3.8.7). Catalysed by acyl-CoA oxidase: ACOX1, Acox3, 116344870; butyryl-CoA dehydrogenase: 116346387, Arc42 (116349695); acyl-CoA dehydrogenase: Mcad; short-chain 2-methylacyl-CoA dehydrogenase: 116344277.
22. trans-Hex-2-enoyl-CoA <=> (S)-Hydroxyhexanoyl-CoA. (S)-Hydroxyhexanoyl-CoA <=> trans-Hex-2-enoyl-CoA + H2O (R04749, EC 4.2.1.17). Catalysed by enoyl-CoA hydratase: Echs1; enoyl-CoA hydratase / long-chain 3-hydroxyacyl-CoA dehydrogenase: Mtpalpha.
23. (S)-Hydroxyhexanoyl-CoA <=> 3-Oxohexanoyl-CoA. (S)-Hydroxyhexanoyl-CoA + NAD+ <=> 3-Oxohexanoyl-CoA + NADH + H+ (R04748, EC 1.1.1.211, 1.1.1.35). Catalysed by 3-hydroxyacyl-CoA dehydrogenase: 116343335; enoyl-CoA hydratase / long-chain 3-hydroxyacyl-CoA dehydrogenase: Mtpalpha.
24. 3-Oxohexanoyl-CoA <=> Butanoyl-CoA + Acetyl-CoA. Acetyl-CoA + Butanoyl-CoA <=> CoA + 3-Oxohexanoyl-CoA (R01177, EC 2.3.1.16, 2.3.1.9). Catalysed by acetyl-CoA C-acetyltransferase: Acat2 (116342877), 116344007, Acat1 (116345612); acetyl-CoA acyltransferase 2: yip2; acetyl-CoA acyltransferase: Mtpbeta.
25. Butanoyl-CoA <=> Crotonoyl-CoA. Butanoyl-CoA + FAD <=> FADH2 + Crotonoyl-CoA (R01175, EC 1.3.3.6, 1.3.8.1, 1.3.8.7). Catalysed by acyl-CoA oxidase: ACOX1, Acox3, 116344870; butyryl-CoA dehydrogenase: 116346387, Arc42; acyl-CoA dehydrogenase: Mcad; short-chain 2-methylacyl-CoA dehydrogenase: 116344277.
26. Crotonoyl-CoA <=> (S)-3-Hydroxybutanoyl-CoA. (S)-3-Hydroxybutanoyl-CoA <=> Crotonoyl-CoA + H2O (R03026, EC 4.2.1.17). Catalysed by enoyl-CoA hydratase: Echs1; enoyl-CoA hydratase / long-chain 3-hydroxyacyl-CoA dehydrogenase: Mtpalpha.
27. (S)-3-Hydroxybutanoyl-CoA <=> Acetoacetyl-CoA. (S)-3-Hydroxybutanoyl-CoA + NAD+ <=> Acetoacetyl-CoA + NADH + H+ (R01975, EC 1.1.1.35). Catalysed by 3-hydroxyacyl-CoA dehydrogenase: 116343335.
28. Acetoacetyl-CoA <=> Acetyl-CoA. 2 Acetyl-CoA <=> CoA + Acetoacetyl-CoA (R00238, EC 2.3.1.16, 2.3.1.9). Catalysed by acetyl-CoA C-acetyltransferase: Acat2, 116344007, Acat1; acetyl-CoA acyltransferase 2: yip2; acetyl-CoA acyltransferase: Mtpbeta.

Fatty acid elongation in mitochondria (module M00085, complete in this genome):
1. Acyl-CoA + Acetyl-CoA => 3-Oxoacyl-CoA. Acyl-CoA + Acetyl-CoA <=> CoA + 3-Oxoacyl-CoA (R00391, EC 2.3.1.16). Catalysed by acetyl-CoA acyltransferase 2: yip2; acetyl-CoA acyltransferase: Mtpbeta.
2. 3-Oxoacyl-CoA => (3S)-3-Hydroxyacyl-CoA. (3S)-3-Hydroxyacyl-CoA + NAD+ <=> 3-Oxoacyl-CoA + NADH + H+ (R01778, EC 1.1.1.211, 1.1.1.35). Catalysed by 3-hydroxyacyl-CoA dehydrogenase: 116343335; enoyl-CoA hydratase / long-chain 3-hydroxyacyl-CoA dehydrogenase: Mtpalpha.
3. (3S)-3-Hydroxyacyl-CoA => trans-2,3-Dehydroacyl-CoA. (3S)-3-Hydroxyacyl-CoA <=> trans-2,3-Dehydroacyl-CoA + H2O (R02685, EC 4.2.1.17). Catalysed by enoyl-CoA hydratase: Echs1; enoyl-CoA hydratase / long-chain 3-hydroxyacyl-CoA dehydrogenase: Mtpalpha.
4. trans-2,3-Dehydroacyl-CoA => Acyl-CoA. Acyl-CoA + NADP+ <=> trans-2,3-Dehydroacyl-CoA + NADPH + H+ (R07162, EC 1.3.1.38). Catalysed by mitochondrial enoyl-[acyl-carrier protein] reductase / trans-2-enoyl-CoA reductase: 116342136.
5. From the substrate of step 1: Butanoyl-CoA + Acetyl-CoA <=> 3-Oxohexanoyl-CoA. Reaction R01177 (Acat2, 116344007, Acat1, yip2, Mtpbeta), as in step 24 of module M00087.
6. 3-Oxohexanoyl-CoA <=> (S)-Hydroxyhexanoyl-CoA. Reaction R04748 (116343335, Mtpalpha), as in step 23 of module M00087.
7. (S)-Hydroxyhexanoyl-CoA <=> trans-Hex-2-enoyl-CoA. Reaction R04749 (Echs1, Mtpalpha), as in step 22 of module M00087.
8. trans-Hex-2-enoyl-CoA <=> Hexanoyl-CoA. trans-Hex-2-enoyl-CoA + NADPH + H+ <=> Hexanoyl-CoA + NADP+ (R06985, EC 1.3.1.38). Catalysed by mitochondrial enoyl-[acyl-carrier protein] reductase / trans-2-enoyl-CoA reductase: 116342136.
9. Hexanoyl-CoA + Acetyl-CoA <=> 3-Oxooctanoyl-CoA. Reaction R04747 (yip2, Mtpbeta), as in step 20 of module M00087.
10. 3-Oxooctanoyl-CoA <=> (S)-3-Hydroxyoctanoyl-CoA. Reaction R04745 (116343335, Mtpalpha), as in step 19 of module M00087.
11. (S)-3-Hydroxyoctanoyl-CoA <=> trans-Oct-2-enoyl-CoA. Reaction R04746 (Echs1, Mtpalpha), as in step 18 of module M00087.
12. trans-Oct-2-enoyl-CoA <=> Octanoyl-CoA. Octanoyl-CoA + NADP+ <=> trans-Oct-2-enoyl-CoA + NADPH + H+ (R03776, EC 1.3.1.38). Catalysed by mitochondrial enoyl-[acyl-carrier protein] reductase / trans-2-enoyl-CoA reductase: 116342136.
13. Octanoyl-CoA + Acetyl-CoA <=> 3-Oxodecanoyl-CoA. Reaction R03778 (yip2, Mtpbeta), as in step 16 of module M00087.
14. 3-Oxodecanoyl-CoA <=> (S)-Hydroxydecanoyl-CoA. Reaction R04743 (116343335, Mtpalpha), as in step 15 of module M00087.
15. (S)-Hydroxydecanoyl-CoA <=> trans-Dec-2-enoyl-CoA. Reaction R04744 (Echs1, Mtpalpha), as in step 14 of module M00087.
16. trans-Dec-2-enoyl-CoA <=> Decanoyl-CoA. Decanoyl-CoA + NADP+ <=> trans-Dec-2-enoyl-CoA + NADPH + H+ (R04753, EC 1.3.1.38). Catalysed by mitochondrial enoyl-[acyl-carrier protein] reductase / trans-2-enoyl-CoA reductase: 116342136.
17. Decanoyl-CoA + Acetyl-CoA <=> 3-Oxododecanoyl-CoA. Reaction R04742 (yip2, Mtpbeta), as in step 12 of module M00087.
18. 3-Oxododecanoyl-CoA <=> (S)-3-Hydroxydodecanoyl-CoA. Reaction R04741 (116343335, Mtpalpha), as in step 11 of module M00087.
19. (S)-3-Hydroxydodecanoyl-CoA <=> 2-trans-Dodecenoyl-CoA. Reaction R04170 (Echs1, Mtpalpha), as in step 10 of module M00087.
20. 2-trans-Dodecenoyl-CoA <=> Lauroyl-CoA. Lauroyl-CoA + NADP+ <=> 2-trans-Dodecenoyl-CoA + NADPH + H+ (R03856, EC 1.3.1.38). Catalysed by mitochondrial enoyl-[acyl-carrier protein] reductase / trans-2-enoyl-CoA reductase: 116342136.
21. Lauroyl-CoA + Acetyl-CoA <=> 3-Oxotetradecanoyl-CoA. Reaction R03858 (yip2, Mtpbeta), as in step 8 of module M00087.
22. 3-Oxotetradecanoyl-CoA <=> (S)-3-Hydroxytetradecanoyl-CoA. Reaction R04739 (116343335, Mtpalpha), as in step 7 of module M00087.
23. (S)-3-Hydroxytetradecanoyl-CoA <=> trans-Tetradec-2-enoyl-CoA. Reaction R04740 (Echs1, Mtpalpha), as in step 6 of module M00087.
24. trans-Tetradec-2-enoyl-CoA <=> Tetradecanoyl-CoA. Tetradecanoyl-CoA + NADP+ <=> trans-Tetradec-2-enoyl-CoA + NADPH + H+ (R03989, EC 1.3.1.38). Catalysed by mitochondrial enoyl-[acyl-carrier protein] reductase / trans-2-enoyl-CoA reductase: 116342136.
25. Tetradecanoyl-CoA + Acetyl-CoA <=> 3-Oxopalmitoyl-CoA. Reaction R03991 (yip2, Mtpbeta), as in step 4 of module M00087.
26. 3-Oxopalmitoyl-CoA <=> (S)-3-Hydroxyhexadecanoyl-CoA. Reaction R04737 (116343335, Mtpalpha), as in step 3 of module M00087.
27. (S)-3-Hydroxyhexadecanoyl-CoA <=> trans-Hexadec-2-enoyl-CoA. Reaction R04738 (Echs1, Mtpalpha), as in step 2 of module M00087.
28. trans-Hexadec-2-enoyl-CoA <=> Palmitoyl-CoA. Palmitoyl-CoA + NADP+ <=> trans-Hexadec-2-enoyl-CoA + NADPH + H+ (R01278, EC 1.3.1.38). Catalysed by mitochondrial enoyl-[acyl-carrier protein] reductase / trans-2-enoyl-CoA reductase: 116342136.

N-glycan precursor biosynthesis (module M00055, complete in this genome):
1. Dolichyl phosphate <=> N-Acetyl-D-glucosaminyldiphosphodolichol. UDP-N-acetyl-alpha-D-glucosamine + Dolichyl phosphate <=> UMP + N-Acetyl-D-glucosaminyldiphosphodolichol (R05969, EC 2.7.8.15). Catalysed by UDP-N-acetylglucosamine--dolichyl-phosphate N-acetylglucosaminephosphotransferase: Alg7 (116341562).
2. N-Acetyl-D-glucosaminyldiphosphodolichol <=> N,N'-Chitobiosyldiphosphodolichol. UDP-N-acetyl-D-glucosamine + N-Acetyl-D-glucosaminyldiphosphodolichol <=> UDP + N,N'-Chitobiosyldiphosphodolichol (R05970, EC 2.4.1.141). Catalysed by beta-1,4-N-acetylglucosaminyltransferase: Alg13 (116338344); beta-1,4-N-acetylglucosaminyltransferase: Alg14 (116343568).
3. N,N'-Chitobiosyldiphosphodolichol <=> (GlcNAc)2 (Man)1 (PP-Dol)1. GDP-D-mannose + N,N'-Chitobiosyldiphosphodolichol <=> GDP + G00003 (R05972, EC 2.4.1.142). Catalysed by beta-1,4-mannosyltransferase: Alg1 (116342341).
4. (GlcNAc)2 (Man)1 (PP-Dol)1 <=> (GlcNAc)2 (Man)2 (PP-Dol)1. GDP-D-mannose + G00003 <=> GDP + G00004 (R05973, EC 2.4.1.132). Catalysed by alpha-1,3/alpha-1,6-mannosyltransferase: Alg2 (116347693).
5. (GlcNAc)2 (Man)2 (PP-Dol)1 <=> (GlcNAc)2 (Man)3 (PP-Dol)1. GDP-D-mannose + G00004 <=> GDP + G00005 (R06238, EC 2.4.1.257). Catalysed by alpha-1,3/alpha-1,6-mannosyltransferase: Alg2.
6. (GlcNAc)2 (Man)3 (PP-Dol)1 <=> (GlcNAc)2 (Man)4 (PP-Dol)1. G00005 + GDP-D-mannose <=> G10526 + GDP (R06127, EC 2.4.1.131). Catalysed by alpha-1,2-mannosyltransferase: Alg11 (116347600).
7. (GlcNAc)2 (Man)4 (PP-Dol)1 <=> (GlcNAc)2 (Man)5 (PP-Dol)1. G10526 + GDP-D-mannose <=> G00006 + GDP (R06128, EC 2.4.1.131). Catalysed by alpha-1,2-mannosyltransferase: Alg11.
8. (GlcNAc)2 (Man)5 (PP-Dol)1 <=> (GlcNAc)2 (Man)6 (PP-Dol)1. Dolichyl phosphate D-mannose + G00006 <=> Dolichyl phosphate + G10595 (R06258, EC 2.4.1.258). Catalysed by alpha-1,3-mannosyltransferase: Alg3 (116346935).
9. (GlcNAc)2 (Man)6 (PP-Dol)1 <=> (GlcNAc)2 (Man)7 (PP-Dol)1. Dolichyl phosphate D-mannose + G10595 <=> Dolichyl phosphate + G10596 (R06259, EC 2.4.1.259). Catalysed by alpha-1,2-mannosyltransferase: Alg9 (116339469).
10. (GlcNAc)2 (Man)7 (PP-Dol)1 <=> (GlcNAc)2 (Man)8 (PP-Dol)1. Dolichyl phosphate D-mannose + G10596 <=> Dolichyl phosphate + G10597 (R06260, EC 2.4.1.260). Catalysed by alpha-1,6-mannosyltransferase: Alg12 (116338790).
11. (GlcNAc)2 (Man)8 (PP-Dol)1 <=> (GlcNAc)2 (Man)9 (PP-Dol)1. Dolichyl phosphate D-mannose + G10597 <=> Dolichyl phosphate + G00007 (R06261, EC 2.4.1.261). Catalysed by alpha-1,2-mannosyltransferase: Alg9.
12. From the substrate of step 1: Dolichyl phosphate <=> Dolichyl beta-D-glucosyl phosphate. UDP-glucose + Dolichyl phosphate <=> UDP + Dolichyl beta-D-glucosyl phosphate (R01005, EC 2.4.1.117). Catalysed by dolichyl-phosphate beta-glucosyltransferase: wol (116341257).
13. Dolichyl beta-D-glucosyl phosphate + (GlcNAc)2 (Man)9 (PP-Dol)1 <=> (Glc)1 (GlcNAc)2 (Man)9 (PP-Dol)1. Dolichyl D-glucosyl phosphate + G00007 <=> Dolichyl phosphate + G10598 (R06262, EC 2.4.1.267). Catalysed by alpha-1,3-glucosyltransferase: gny (116341757).
14. (Glc)1 (GlcNAc)2 (Man)9 (PP-Dol)1 <=> (Glc)2 (GlcNAc)2 (Man)9 (PP-Dol)1. Dolichyl D-glucosyl phosphate + G10598 <=> Dolichyl phosphate + G10599 (R06263, EC 2.4.1.265). Catalysed by alpha-1,3-glucosyltransferase: 116340651, 116343739.
15. (Glc)2 (GlcNAc)2 (Man)9 (PP-Dol)1 <=> (Glc)3 (GlcNAc)2 (Man)9 (PP-Dol)1. Dolichyl D-glucosyl phosphate + G10599 <=> Dolichyl phosphate + G00008 (R06264, EC 2.4.1.256). Catalysed by alpha-1,2-glucosyltransferase: Alg10 (116342532).

Pentose phosphate pathway (Pentose phosphate cycle) (module M00004, complete in this genome):
1. beta-D-Glucose 6-phosphate <=> D-Glucono-1,5-lactone 6-phosphate. beta-D-Glucose 6-phosphate + NADP+ <=> D-Glucono-1,5-lactone 6-phosphate + NADPH + H+ (R02736, EC 1.1.1.363, 1.1.1.49). Catalysed by glucose-6-phosphate 1-dehydrogenase: Zw (116343774), 116349629. Alternatively: beta-D-Glucose 6-phosphate + NAD+ <=> D-Glucono-1,5-lactone 6-phosphate + NADH + H+ (R10907, EC 1.1.1.363). Catalysed by glucose-6-phosphate 1-dehydrogenase: Zw, 116349629.
2. D-Glucono-1,5-lactone 6-phosphate <=> 6-Phospho-D-gluconate. D-Glucono-1,5-lactone 6-phosphate + H2O <=> 6-Phospho-D-gluconate (R02035, EC 3.1.1.31). Catalysed by 6-phosphogluconolactonase: 116347719.
3. 6-Phospho-D-gluconate <=> D-Ribulose 5-phosphate. 6-Phospho-D-gluconate + NADP+ <=> D-Ribulose 5-phosphate + CO2 + NADPH + H+ (R01528, EC 1.1.1.44). Catalysed by 6-phosphogluconate dehydrogenase: Pgd (116339869). Alternatively: 6-Phospho-D-gluconate + NAD+ <=> D-Ribulose 5-phosphate + CO2 + NADH + H+ (R10221, EC 1.1.1.343). Catalysed by 6-phosphogluconate dehydrogenase: Pgd.
4. D-Ribulose 5-phosphate <=> D-Xylulose 5-phosphate (R01529, EC 5.1.3.1). Catalysed by ribulose-phosphate 3-epimerase: Rpe (116345021).
5. From the product of step 3: D-Ribulose 5-phosphate <=> D-Ribose 5-phosphate. D-Ribose 5-phosphate <=> D-Ribulose 5-phosphate (R01056, EC 5.3.1.6). Catalysed by ribose 5-phosphate isomerase A: Rpi (116344961).
6. D-Ribose 5-phosphate + D-Xylulose 5-phosphate <=> Sedoheptulose 7-phosphate + D-Glyceraldehyde 3-phosphate. Sedoheptulose 7-phosphate + D-Glyceraldehyde 3-phosphate <=> D-Ribose 5-phosphate + D-Xylulose 5-phosphate (R01641, EC 2.2.1.1). Catalysed by transketolase: 116342851.
7. Sedoheptulose 7-phosphate + D-Glyceraldehyde 3-phosphate <=> D-Erythrose 4-phosphate + D-Fructose 6-phosphate (R08575, EC 2.2.1.2). Catalysed by transaldolase: Taldo (116350579).
8. D-Erythrose 4-phosphate + D-Xylulose 5-phosphate <=> D-Fructose 6-phosphate + D-Glyceraldehyde 3-phosphate. D-Fructose 6-phosphate + D-Glyceraldehyde 3-phosphate <=> D-Erythrose 4-phosphate + D-Xylulose 5-phosphate (R01067, EC 2.2.1.1). Catalysed by transketolase: 116342851.
9. D-Fructose 6-phosphate <=> alpha-D-Glucose 6-phosphate. alpha-D-Glucose 6-phosphate <=> D-Fructose 6-phosphate (R13199, EC 5.3.1.9). Catalysed by glucose-6-phosphate isomerase: Pgi (116342478).
10. alpha-D-Glucose 6-phosphate <=> beta-D-Glucose 6-phosphate (R02739, EC 5.1.3.15, 5.3.1.9). Catalysed by glucose-6-phosphate 1-epimerase: 116341315; glucose-6-phosphate isomerase: Pgi.

De novo purine biosynthesis, PRPP + glutamine => IMP (module M00048, complete in this genome):
1. 5-Phospho-alpha-D-ribose 1-diphosphate + L-Glutamine <=> 5-Phosphoribosylamine. 5-Phosphoribosylamine + Diphosphate + L-Glutamate <=> L-Glutamine + 5-Phospho-alpha-D-ribose 1-diphosphate + H2O (R01072, EC 2.4.2.14). Catalysed by amidophosphoribosyltransferase: 116341978.
2. 5-Phosphoribosylamine <=> 5'-Phosphoribosylglycinamide. ATP + 5-Phosphoribosylamine + Glycine <=> ADP + Orthophosphate + 5'-Phosphoribosylglycinamide (R04144, EC 6.3.4.13). Catalysed by phosphoribosylamine--glycine ligase / phosphoribosylglycinamide formyltransferase / phosphoribosylformylglycinamidine cyclo-ligase: Gart (116349097).
3. 5'-Phosphoribosylglycinamide <=> 5'-Phosphoribosyl-N-formylglycinamide. 10-Formyltetrahydrofolate + 5'-Phosphoribosylglycinamide <=> Tetrahydrofolate + 5'-Phosphoribosyl-N-formylglycinamide (R04325, EC 2.1.2.2). Catalysed by phosphoribosylamine--glycine ligase / phosphoribosylglycinamide formyltransferase / phosphoribosylformylglycinamidine cyclo-ligase: Gart.
4. 5'-Phosphoribosyl-N-formylglycinamide <=> 2-(Formamido)-N1-(5'-phosphoribosyl)acetamidine. ATP + 5'-Phosphoribosyl-N-formylglycinamide + L-Glutamine + H2O <=> ADP + Orthophosphate + 2-(Formamido)-N1-(5'-phosphoribosyl)acetamidine + L-Glutamate (R04463, EC 6.3.5.3). Catalysed by phosphoribosylformylglycinamidine synthase: Pfas (116336906).
5. 2-(Formamido)-N1-(5'-phosphoribosyl)acetamidine <=> Aminoimidazole ribotide. ATP + 2-(Formamido)-N1-(5'-phosphoribosyl)acetamidine <=> ADP + Orthophosphate + Aminoimidazole ribotide (R04208, EC 6.3.3.1). Catalysed by phosphoribosylamine--glycine ligase / phosphoribosylglycinamide formyltransferase / phosphoribosylformylglycinamidine cyclo-ligase: Gart.
6. Aminoimidazole ribotide <=> 5-Carboxyamino-1-(5-phospho-D-ribosyl)imidazole. Reaction R07404. No gene is listed for this step.
7. 5-Carboxyamino-1-(5-phospho-D-ribosyl)imidazole <=> 1-(5-Phospho-D-ribosyl)-5-amino-4-imidazolecarboxylate. Reaction R07405. No gene is listed for this step.
